Cardiolipin Biosynthesis CL(i-13:0/i-12:0/a-17:0/i-19:0) (SMP0056951, PW057872)

Organism: Homo sapiens
Category: Disease

Summary
Cardiolipin (CL) is an important component of the inner mitochondrial membrane where it constitutes about 20% of the total lipid composition. It is essential for the optimal function of numerous enzymes that are involved in mitochondrial energy metabolism. (Wikipedia) Cardiolipin biosynthesis occurs mainly in the mitochondria, but there also exists an alternative synthesis route for CDP-diacylglycerol that takes place in the endoplasmic reticulum. This second route may supplement this pathway. All membrane-localized enzymes are coloured dark green in the image. First, dihydroxyacetone phosphate (or glycerone phosphate) from glycolysis is used by the cytosolic enzyme glycerol-3-phosphate dehydrogenase [NAD(+)] to synthesize sn-glycerol 3-phosphate. Second, the mitochondrial outer membrane enzyme glycerol-3-phosphate acyltransferase esterifies an acyl-group to the sn-1 position of sn-glycerol 3-phosphate to form 1-acyl-sn-glycerol 3-phosphate (lysophosphatidic acid or LPA). Third, the enzyme 1-acyl-sn-glycerol-3-phosphate acyltransferase converts LPA into phosphatidic acid (PA or 1,2-diacyl-sn-glycerol 3-phosphate) by esterifying an acyl-group to the sn-2 position of the glycerol backbone. PA is then transferred to the inner mitochondrial membrane to continue cardiolipin synthesis. Fourth, magnesium-dependent phosphatidate cytidylyltransferase catalyzes the conversion of PA into CDP-diacylglycerol. Fifth, CDP-diacylglycerol--glycerol-3-phosphate 3-phosphatidyltransferase synthesizes phosphatidylglycerophosphate (PGP). Sixth, phosphatidylglycerophosphatase and protein-tyrosine phosphatase dephosphorylates PGP to form phosphatidylglycerol (PG). Last, cardiolipin synthase catalyzes the synthesis of cardiolipin by transferring a phosphatidyl group from a second CDP-diacylglycerol to PG. It requires a divalent metal cation cofactor. Newly synthesized cardiolipins undergo remodeling, a process carried out by the enzyme tafazzin. A mutated tafazzin gene disrupts this post-synthetic remodeling and causes Barth syndrome (BTHS), an X-linked human disease (PMID: 16973164). BTHS patients seem to lack acyl specificity and consequently, many potential cardiolipin species can exist (PMID: 16226238).

Proteins
Phosphatidate cytidylyltransferase 2 (CDS2, O95674); Cardiolipin synthase (CRLS1, Q9UJA2); CDP-diacylglycerol--glycerol-3-phosphate 3-phosphatidyltransferase, mitochondrial (PGS1, Q32NB8); Glycerol-3-phosphate acyltransferase 1, mitochondrial (GPAM, Q9HCL2); Glycerol-3-phosphate dehydrogenase [NAD(+)], cytoplasmic (GPD1, P21695); Phosphatidylglycerophosphatase and protein-tyrosine phosphatase 1 (PTPMT1, Q8WUK0); 1-acyl-sn-glycerol-3-phosphate acyltransferase epsilon (AGPAT5, Q9NUQ2)

Metabolites
CDP-DG(a-17:0/i-19:0); CDP-DG(i-13:0/i-12:0); CL(i-13:0/i-12:0/a-17:0/i-19:0); Coenzyme A; Cytidine monophosphate; Cytidine triphosphate; Dihydroxyacetone phosphate; Glycerol 3-phosphate; Hydrogen Ion; Isododecanoyl-CoA; Isotridecanoyl-CoA; LPA(i-13:0/0:0); NAD; NADH; PA(i-13:0/i-12:0); PG(i-13:0/i-12:0); PGP(i-13:0/i-12:0); Phosphate; Pyrophosphate; Water

Steps
1. NADH + Dihydroxyacetone phosphate + Hydrogen Ion => NAD + Glycerol 3-phosphate; catalyst: Glycerol-3-phosphate dehydrogenase [NAD(+)], cytoplasmic (GPD1)
2. Isotridecanoyl-CoA + Glycerol 3-phosphate => Coenzyme A + LPA(i-13:0/0:0); catalyst: Glycerol-3-phosphate acyltransferase 1, mitochondrial (GPAM)
3. LPA(i-13:0/0:0) + Isododecanoyl-CoA => Coenzyme A + PA(i-13:0/i-12:0); catalyst: 1-acyl-sn-glycerol-3-phosphate acyltransferase epsilon (AGPAT5)
4. Cytidine triphosphate + PA(i-13:0/i-12:0) => CDP-DG(i-13:0/i-12:0) + Pyrophosphate; catalyst: Phosphatidate cytidylyltransferase 2 (CDS2); EC 2.7.7.41
5. CDP-DG(i-13:0/i-12:0) + Glycerol 3-phosphate => Cytidine monophosphate + PGP(i-13:0/i-12:0); catalyst: CDP-diacylglycerol--glycerol-3-phosphate 3-phosphatidyltransferase, mitochondrial (PGS1); EC 2.7.8.5
6. Water + PGP(i-13:0/i-12:0) => PG(i-13:0/i-12:0) + Phosphate; catalyst: Phosphatidylglycerophosphatase and protein-tyrosine phosphatase 1 (PTPMT1)
7. CDP-DG(a-17:0/i-19:0) + PG(i-13:0/i-12:0) => CL(i-13:0/i-12:0/a-17:0/i-19:0) + Cytidine monophosphate; catalyst: Cardiolipin synthase (CRLS1)

Linked pathways
Glycolysis via Dihydroxyacetone phosphate

References
PMID 16678169, PMID 21173190, PMID 22409430, PMID 18238778, PMID 16460752, PMID 24549054, PMID 7772607, PMID 14702039, PMID 17974005